# De Novo Triacylglycerol Biosynthesis TG(8:0/a-15:0/i-13:0) (SMP0106529, PW107570)

Organism: Rattus norvegicus
Category: Metabolic

## Summary
A triglyceride (TG, triacylglycerol, TAG, or triacylglyceride) is an ester derived from glycerol and three fatty acids. Triglycerides are the main constituents of body fat in humans and other animals, as well as vegetable fat. They are also present in the blood to enable the bidirectional transference of adipose fat and blood glucose from the liver, and are a major component of human skin oils (Wikipedia). De novo biosynthesis of triglycerides is also known as the phosphatidic acid pathway, and it is mainly associated with the liver and adipose tissue. All membrane-localized enzymes are coloured dark green in the image. First, dihydroxyacetone phosphate (or glycerone phosphate) from glycolysis is used by the cytosolic enzyme glycerol-3-phosphate dehydrogenase [NAD(+)] to synthesize sn-glycerol 3-phosphate. Second, the mitochondrial outer membrane enzyme glycerol-3-phosphate acyltransferase esterifies an acyl-group to the sn-1 position of sn-glycerol 3-phosphate to form 1-acyl-sn-glycerol 3-phosphate (lysophosphatidic acid or LPA). The next three steps are localized to the endoplasmic reticulum membrane. The enzyme 1-acyl-sn-glycerol-3-phosphate acyltransferase converts LPA into phosphatidic acid (1,2-diacyl-sn-glycerol 3-phosphate) by esterifying an acyl-group to the sn-2 position of the glycerol backbone. Next, magnesium-dependent phosphatidate phosphatase catalyzes the conversion of phosphatidic acid into diacylglycerol. Last, the enzyme diacylglycerol O-acyltransferase synthesizes triacylglycerol from diacylglycerol and a fatty acyl-CoA.

## Proteins
Glycerol-3-phosphate dehydrogenase [NAD(+)] (Gpd1l, D3ZAP9); Glycerol-3-phosphate acyltransferase 2, mitochondrial (Gpat2, D3ZI76); 1-acylglycerol-3-phosphate O-acyltransferase 1; Lipin 2; Diacylglycerol O-acyltransferase 1 (Dgat1, Q9ERM3)

## Metabolites
Anteisopentadecanoyl-CoA; Coenzyme A; DG(8:0/a-15:0/0:0); Dihydroxyacetone phosphate; Glycerol 3-phosphate; Hydrogen Ion; Isotridecanoyl-CoA; LPA(8:0/0:0); NAD; NADH; Octanoyl-CoA; PA(8:0/a-15:0); Phosphate; TG(8:0/a-15:0/i-13:0); Water

## Reactions
1. NADH + Dihydroxyacetone phosphate + Hydrogen Ion => NAD + Glycerol 3-phosphate; enzyme: Glycerol-3-phosphate dehydrogenase [NAD(+)], cytoplasmic (Gpd1l)
2. Octanoyl-CoA + Glycerol 3-phosphate => Coenzyme A + LPA(8:0/0:0); enzyme: Glycerol-3-phosphate acyltransferase 2, mitochondrial (Gpat2)
3. Transport: LPA(8:0/0:0) [Mitochondrial Outer Membrane] => LPA(8:0/0:0) [Endoplasmic Reticulum Membrane]
4. LPA(8:0/0:0) + Anteisopentadecanoyl-CoA => Coenzyme A + PA(8:0/a-15:0); enzyme: 1-acylglycerol-3-phosphate O-acyltransferase 1
5. Water + PA(8:0/a-15:0) => DG(8:0/a-15:0/0:0) + Phosphate; enzyme: Lipin 2
6. DG(8:0/a-15:0/0:0) + Isotridecanoyl-CoA => Coenzyme A + TG(8:0/a-15:0/i-13:0); enzyme: Diacylglycerol O-acyltransferase (Dgat1)

## Linked pathways
Glycolysis via Dihydroxyacetone phosphate